Pathway: Carbon metabolism - Kangiella sediminilitoris
KEGG pathway ksd01200
Organism: Kangiella sediminilitoris (Prokaryotes > Bacteria > other Gammaproteobacteria > Kangiella)
Derived from the reference map by orthology, which does not show that the pathway is active here.
Class: Pathway map

[Citrate cycle (TCA cycle, Krebs cycle) (module M00009, complete in this genome)]
Step 1: Acetyl-CoA + Oxaloacetate <=> Citrate. Citrate + CoA <=> Acetyl-CoA + H2O + Oxaloacetate (R00351, EC 2.3.3.1, 2.3.3.5). Catalysed by citrate synthase: KS2013_941; 2-methylcitrate synthase: KS2013_864.
Step 2: Citrate => Isocitrate. Citrate <=> cis-Aconitate + H2O (R01325, EC 4.2.1.3). Catalysed by aconitate hydratase 2 / 2-methylisocitrate dehydratase: KS2013_1302; aconitate hydratase A / 2-methylisocitrate dehydratase: KS2013_405. Then: Isocitrate <=> cis-Aconitate + H2O (R01900, EC 4.2.1.3). Catalysed by aconitate hydratase 2 / 2-methylisocitrate dehydratase: KS2013_1302; aconitate hydratase A / 2-methylisocitrate dehydratase: KS2013_405. Alternatively: Citrate <=> Isocitrate (R01324, EC 4.2.1.3). Catalysed by aconitate hydratase 2 / 2-methylisocitrate dehydratase: KS2013_1302; aconitate hydratase A / 2-methylisocitrate dehydratase: KS2013_405.
Step 3: Isocitrate => 2-Oxoglutarate. Isocitrate + NADP+ <=> Oxalosuccinate + NADPH + H+ (R01899, EC 1.1.1.42). Catalysed by isocitrate dehydrogenase: KS2013_1255. Then: Oxalosuccinate <=> 2-Oxoglutarate + CO2 (R00268, EC 1.1.1.42). Catalysed by isocitrate dehydrogenase: KS2013_1255. Alternatively: Isocitrate + NADP+ <=> 2-Oxoglutarate + CO2 + NADPH + H+ (R00267, EC 1.1.1.42). Catalysed by isocitrate dehydrogenase: KS2013_1255.
Step 4: 2-Oxoglutarate + Enzyme N6-(lipoyl)lysine => [Dihydrolipoyllysine-residue succinyltransferase] S-succinyldihydrolipoyllysine. 2-Oxoglutarate + Thiamin diphosphate <=> 3-Carboxy-1-hydroxypropyl-ThPP + CO2 (R00621, EC 1.2.4.2). Catalysed by 2-oxoglutarate dehydrogenase E1 component: KS2013_946. Then: 3-Carboxy-1-hydroxypropyl-ThPP + Enzyme N6-(lipoyl)lysine <=> [Dihydrolipoyllysine-residue succinyltransferase] S-succinyldihydrolipoyllysine + Thiamin diphosphate (R03316, EC 1.2.4.2). Catalysed by 2-oxoglutarate dehydrogenase E1 component: KS2013_946. Alternatively: 2-Oxoglutarate + Enzyme N6-(lipoyl)lysine <=> [Dihydrolipoyllysine-residue succinyltransferase] S-succinyldihydrolipoyllysine + CO2 (R01700, EC 1.2.4.2). Catalysed by 2-oxoglutarate dehydrogenase E1 component: KS2013_946.
Step 5: [Dihydrolipoyllysine-residue succinyltransferase] S-succinyldihydrolipoyllysine => Succinyl-CoA + Enzyme N6-(dihydrolipoyl)lysine. Succinyl-CoA + Enzyme N6-(dihydrolipoyl)lysine <=> CoA + [Dihydrolipoyllysine-residue succinyltransferase] S-succinyldihydrolipoyllysine (R02570, EC 2.3.1.61). Catalysed by 2-oxoglutarate dehydrogenase E2 component (dihydrolipoamide succinyltransferase): KS2013_947.
Step 6: Enzyme N6-(dihydrolipoyl)lysine => Enzyme N6-(lipoyl)lysine. Enzyme N6-(dihydrolipoyl)lysine + NAD+ <=> Enzyme N6-(lipoyl)lysine + NADH + H+ (R07618, EC 1.8.1.4). Catalysed by dihydrolipoyl dehydrogenase: KS2013_1732.
Step 7: Succinyl-CoA <=> Succinate. ATP + Succinate + CoA <=> ADP + Orthophosphate + Succinyl-CoA (R00405, EC 6.2.1.5). Catalysed by succinyl-CoA synthetase alpha subunit: KS2013_949; succinyl-CoA synthetase beta subunit: KS2013_948.
Step 8: Succinate <=> Fumarate. Quinone + Succinate <=> Hydroquinone + Fumarate (R02164, EC 1.3.5.1). Catalysed by succinate dehydrogenase flavoprotein subunit: KS2013_944; succinate dehydrogenase iron-sulfur subunit: KS2013_945; succinate dehydrogenase cytochrome b subunit: KS2013_942; succinate dehydrogenase membrane anchor subunit: KS2013_943.
Step 9: Fumarate <=> (S)-Malate. (S)-Malate <=> Fumarate + H2O (R01082, EC 4.2.1.2). Catalysed by fumarate hydratase, class I: KS2013_862; fumarate hydratase, class II: KS2013_710.
Step 10: (S)-Malate <=> Oxaloacetate. (S)-Malate + NAD+ <=> Oxaloacetate + NADH + H+ (R00342, EC 1.1.1.37). Catalysed by malate dehydrogenase: KS2013_182.

[Methylcitrate cycle (module M00982, complete in this genome)]
Step 1: Oxaloacetate + Propanoyl-CoA <=> 2-Methylcitrate. 2-Methylcitrate + CoA <=> Propanoyl-CoA + Oxaloacetate + H2O (R00931, EC 2.3.3.5). Catalysed by 2-methylcitrate synthase: KS2013_864.
Step 2: 2-Methylcitrate => 2-Methyl-trans-aconitate. 2-Methylcitrate <=> 2-Methyl-trans-aconitate + H2O (R11263, EC 4.2.1.117). Catalysed by 2-methylcitrate dehydratase (2-methyl-trans-aconitate forming): KS2013_865.
Step 3: 2-Methyl-trans-aconitate <=> (Z)-But-2-ene-1,2,3-tricarboxylate (R11264, EC 5.3.3.-). Catalysed by 2-methylaconitate isomerase: KS2013_866.
  Alternative to steps 2-3: 2-Methylcitrate => (Z)-But-2-ene-1,2,3-tricarboxylate. 2-Methylcitrate <=> (Z)-But-2-ene-1,2,3-tricarboxylate + H2O (R04424, EC 4.2.1.79). Catalysed by 2-methylcitrate dehydratase: KS2013_878.
Step 4: (Z)-But-2-ene-1,2,3-tricarboxylate <=> (2S,3R)-3-Hydroxybutane-1,2,3-tricarboxylate. (2S,3R)-3-Hydroxybutane-1,2,3-tricarboxylate <=> (Z)-But-2-ene-1,2,3-tricarboxylate + H2O (R04425, EC 4.2.1.99). Catalysed by aconitate hydratase 2 / 2-methylisocitrate dehydratase: KS2013_1302; aconitate hydratase A / 2-methylisocitrate dehydratase: KS2013_405.
Step 5: (2S,3R)-3-Hydroxybutane-1,2,3-tricarboxylate <=> Succinate. (2S,3R)-3-Hydroxybutane-1,2,3-tricarboxylate <=> Pyruvate + Succinate (R00409, EC 4.1.3.30). Catalysed by methylisocitrate lyase: KS2013_863.
Step 6: Succinate <=> Fumarate. Reaction R02164 (KS2013_944, KS2013_945, KS2013_942, KS2013_943), as in step 8 of module M00009.
Step 7: Fumarate <=> (S)-Malate. Reaction R01082 (KS2013_862, KS2013_710), as in step 9 of module M00009.
Step 8: (S)-Malate <=> Oxaloacetate. Reaction R00342 (KS2013_182), as in step 10 of module M00009.

[Glycolysis, core module involving three-carbon compounds (module M00002, complete in this genome)]
Step 1: Glycerone phosphate <=> D-Glyceraldehyde 3-phosphate. D-Glyceraldehyde 3-phosphate <=> Glycerone phosphate (R01015, EC 5.3.1.1). Catalysed by triosephosphate isomerase (TIM): KS2013_261.
Step 2: D-Glyceraldehyde 3-phosphate <=> 3-Phospho-D-glyceroyl phosphate. D-Glyceraldehyde 3-phosphate + Orthophosphate + NAD+ <=> 3-Phospho-D-glyceroyl phosphate + NADH + H+ (R01061, EC 1.2.1.12). Catalysed by glyceraldehyde 3-phosphate dehydrogenase (phosphorylating): KS2013_139.
Step 3: 3-Phospho-D-glyceroyl phosphate <=> 3-Phospho-D-glycerate. ATP + 3-Phospho-D-glycerate <=> ADP + 3-Phospho-D-glyceroyl phosphate (R01512, EC 2.7.2.3). Catalysed by phosphoglycerate kinase: KS2013_140.
Step 4: 3-Phospho-D-glycerate <=> 2-Phospho-D-glycerate. 2-Phospho-D-glycerate <=> 3-Phospho-D-glycerate (R01518, EC 5.4.2.12). Catalysed by 2,3-bisphosphoglycerate-independent phosphoglycerate mutase: KS2013_310.
Step 5: 2-Phospho-D-glycerate <=> Phosphoenolpyruvate. 2-Phospho-D-glycerate <=> Phosphoenolpyruvate + H2O (R00658, EC 4.2.1.11). Catalysed by enolase 1/2/3: KS2013_1530.
Step 6: Phosphoenolpyruvate => Pyruvate. ATP + Pyruvate <=> ADP + Phosphoenolpyruvate (R00200, EC 2.7.1.40). Catalysed by pyruvate kinase: KS2013_926.

[Glycine cleavage system (module M00621, complete in this genome)]
Step 1: Glycine + Lipoylprotein <=> [Protein]-S8-aminomethyldihydrolipoyllysine + CO2 (R03425, EC 1.4.4.2). Catalysed by glycine cleavage system P protein (glycine dehydrogenase): KS2013_161.
Step 2: [Protein]-S8-aminomethyldihydrolipoyllysine + Tetrahydrofolate <=> Dihydrolipoylprotein + 5,10-Methylenetetrahydrofolate + Ammonia (R04125, EC 2.1.2.10). Catalysed by glycine cleavage system T protein (aminomethyltransferase): KS2013_159.
Step 3: Dihydrolipoylprotein => Lipoylprotein. Dihydrolipoylprotein + NAD+ <=> Lipoylprotein + NADH + H+ (R03815, EC 1.8.1.4). Catalysed by dihydrolipoyl dehydrogenase: KS2013_1732.
Step 4: From the substrate of step 2: Glycine + Tetrahydrofolate => Ammonia + 5,10-Methylenetetrahydrofolate. Glycine + Tetrahydrofolate + NAD+ <=> 5,10-Methylenetetrahydrofolate + Ammonia + CO2 + NADH + H+ (R01221, EC 1.4.1.27). Catalysed by glycine cleavage system P protein (glycine dehydrogenase): KS2013_161; dihydrolipoyl dehydrogenase: KS2013_1732; glycine cleavage system T protein (aminomethyltransferase): KS2013_159; glycine cleavage system H protein: KS2013_160.

[Serine biosynthesis, glycerate-3P => serine (module M00020, complete in this genome)]
Step 1: 3-Phospho-D-glycerate => 3-Phosphonooxypyruvate. 3-Phospho-D-glycerate + NAD+ <=> 3-Phosphonooxypyruvate + NADH + H+ (R01513, EC 1.1.1.95). Catalysed by D-3-phosphoglycerate dehydrogenase / 2-oxoglutarate reductase: KS2013_142.
Step 2: 3-Phosphonooxypyruvate => O-Phospho-L-serine. O-Phospho-L-serine + 2-Oxoglutarate <=> 3-Phosphonooxypyruvate + L-Glutamate (R04173, EC 2.6.1.52). Catalysed by phosphoserine aminotransferase: KS2013_1485.
Step 3: O-Phospho-L-serine => L-Serine. O-Phospho-L-serine + H2O <=> L-Serine + Orthophosphate (R00582, EC 3.1.3.3). Catalysed by phosphoserine phosphatase: KS2013_558.

[Cysteine biosynthesis, serine => cysteine (module M00021, complete in this genome)]
Step 1: L-Serine => O-Acetyl-L-serine. L-Serine + Acetyl-CoA <=> O-Acetyl-L-serine + CoA (R00586, EC 2.3.1.30). Catalysed by serine O-acetyltransferase: KS2013_978.
Step 2: O-Acetyl-L-serine + Hydrogen sulfide => L-Cysteine. O-Acetyl-L-serine + Hydrogen sulfide <=> L-Cysteine + Acetate (R00897, EC 2.5.1.47). Catalysed by cysteine synthase: KS2013_1330.

[Reductive pentose phosphate cycle (Calvin cycle) (module M00165, partly present)]
Step 1: CO2 + D-Ribulose 1,5-bisphosphate => 3-Phospho-D-glycerate. Reaction R00024. No gene is listed for this step.
Step 2: 3-Phospho-D-glycerate <=> 3-Phospho-D-glyceroyl phosphate. Reaction R01512 (KS2013_140), as in step 3 of module M00002.
Step 3: 3-Phospho-D-glyceroyl phosphate <=> D-Glyceraldehyde 3-phosphate. Reaction R01061 (KS2013_139), as in step 2 of module M00002.
Step 4: D-Glyceraldehyde 3-phosphate <=> Glycerone phosphate. Reaction R01015 (KS2013_261), as in step 1 of module M00002.
Step 5: D-Glyceraldehyde 3-phosphate + Glycerone phosphate <=> D-Fructose 1,6-bisphosphate. D-Fructose 1,6-bisphosphate <=> Glycerone phosphate + D-Glyceraldehyde 3-phosphate (R01068, EC 4.1.2.13). Catalysed by fructose-bisphosphate aldolase, class II: KS2013_141.
Step 6: D-Fructose 1,6-bisphosphate => D-Fructose 6-phosphate. Reaction R00762. No gene is listed for this step.
Step 7: D-Fructose 6-phosphate + D-Glyceraldehyde 3-phosphate <=> D-Erythrose 4-phosphate + D-Xylulose 5-phosphate (R01067, EC 2.2.1.1). Catalysed by transketolase: KS2013_138.
Step 8: D-Erythrose 4-phosphate + Glycerone phosphate => Sedoheptulose 1,7-bisphosphate. Sedoheptulose 1,7-bisphosphate <=> Glycerone phosphate + D-Erythrose 4-phosphate (R01829, EC 4.1.2.13). Catalysed by fructose-bisphosphate aldolase, class II: KS2013_141.
Step 9: From the product of step 7: D-Erythrose 4-phosphate + D-Fructose 6-phosphate <=> Sedoheptulose 7-phosphate + D-Glyceraldehyde 3-phosphate. Reaction R08575. No gene is listed for this step.
Step 10: From the product of step 8: Sedoheptulose 1,7-bisphosphate => Sedoheptulose 7-phosphate. Reaction R01845. No gene is listed for this step.
Step 11: Sedoheptulose 7-phosphate + D-Glyceraldehyde 3-phosphate <=> D-Ribose 5-phosphate + D-Xylulose 5-phosphate (R01641, EC 2.2.1.1). Catalysed by transketolase: KS2013_138.
Step 12: D-Ribose 5-phosphate <=> D-Ribulose 5-phosphate (R01056, EC 5.3.1.6). Catalysed by ribose 5-phosphate isomerase A: KS2013_147.
Step 13: From the product of step 11: D-Xylulose 5-phosphate <=> D-Ribulose 5-phosphate. D-Ribulose 5-phosphate <=> D-Xylulose 5-phosphate (R01529, EC 5.1.3.1). Catalysed by ribulose-phosphate 3-epimerase: KS2013_91.
Step 14: D-Ribulose 5-phosphate => D-Ribulose 1,5-bisphosphate. Reaction R01523. No gene is listed for this step.

[Further reactions]
  Acetyl-CoA => Malonyl-CoA. ATP + Acetyl-CoA + HCO3- <=> ADP + Orthophosphate + Malonyl-CoA (R00742, EC 6.4.1.2). Catalysed by acetyl-CoA carboxylase, biotin carboxylase subunit: KS2013_2140; acetyl-CoA carboxylase carboxyl transferase subunit alpha: KS2013_1631; acetyl-CoA carboxylase carboxyl transferase subunit beta: KS2013_1008; acetyl-CoA carboxylase biotin carboxyl carrier protein: KS2013_2139.
  3-Hydroxypropionyl-CoA => Propenoyl-CoA. 3-Hydroxypropionyl-CoA <=> Propenoyl-CoA + H2O (R03045, EC 4.2.1.17). Catalysed by 3-hydroxyacyl-CoA dehydrogenase / enoyl-CoA hydratase / 3-hydroxybutyryl-CoA epimerase: KS2013_597; 3-hydroxyacyl-CoA dehydrogenase / enoyl-CoA hydratase / 3-hydroxybutyryl-CoA epimerase / enoyl-CoA isomerase: KS2013_12.
  L-erythro-3-Methylmalyl-CoA <=> 2-Methylfumaryl-CoA. L-erythro-3-Methylmalyl-CoA <=> 2-Methylfumaryl-CoA + H2O (R05076, EC 4.2.1.148). Catalysed by 2-methylfumaryl-CoA hydratase: KS2013_924.
  Crotonoyl-CoA <=> (S)-3-Hydroxybutanoyl-CoA. (S)-3-Hydroxybutanoyl-CoA <=> Crotonoyl-CoA + H2O (R03026, EC 4.2.1.17). Catalysed by 3-hydroxyacyl-CoA dehydrogenase / enoyl-CoA hydratase / 3-hydroxybutyryl-CoA epimerase: KS2013_597; 3-hydroxyacyl-CoA dehydrogenase / enoyl-CoA hydratase / 3-hydroxybutyryl-CoA epimerase / enoyl-CoA isomerase: KS2013_12.
  (S)-3-Hydroxybutanoyl-CoA <=> Acetoacetyl-CoA. (S)-3-Hydroxybutanoyl-CoA + NAD+ <=> Acetoacetyl-CoA + NADH + H+ (R01975, EC 1.1.1.35). Catalysed by 3-hydroxyacyl-CoA dehydrogenase / enoyl-CoA hydratase / 3-hydroxybutyryl-CoA epimerase: KS2013_597; 3-hydroxyacyl-CoA dehydrogenase / enoyl-CoA hydratase / 3-hydroxybutyryl-CoA epimerase / enoyl-CoA isomerase: KS2013_12.
  Acetoacetyl-CoA <=> Acetyl-CoA. 2 Acetyl-CoA <=> CoA + Acetoacetyl-CoA (R00238, EC 2.3.1.9). Catalysed by acetyl-CoA C-acetyltransferase: KS2013_1292.
  Pyruvate => Phosphoenolpyruvate. ATP + Pyruvate + H2O <=> AMP + Phosphoenolpyruvate + Orthophosphate (R00199, EC 2.7.9.2). Catalysed by pyruvate, water dikinase: KS2013_1192.
  D-Fructose 6-phosphate => D-Fructose 1,6-bisphosphate. ATP + D-Fructose 6-phosphate <=> ADP + D-Fructose 1,6-bisphosphate (R00756, EC 2.7.1.11). Catalysed by ATP-dependent phosphofructokinase / diphosphate-dependent phosphofructokinase: KS2013_1841.
  Glycine => L-Serine. 5,10-Methylenetetrahydrofolate + Glycine + H2O <=> Tetrahydrofolate + L-Serine (R00945, EC 2.1.2.1). Catalysed by glycine hydroxymethyltransferase: KS2013_1953.
  Hydroxypyruvate => D-Glycerate. D-Glycerate + NAD+ <=> Hydroxypyruvate + NADH + H+ (R01388, EC 1.1.1.29). Catalysed by glycerate dehydrogenase: KS2013_116.
  (S)-Malate <=> Pyruvate. (S)-Malate + NAD+ <=> Pyruvate + CO2 + NADH + H+ (R00214, EC 1.1.1.38). Catalysed by malate dehydrogenase (oxaloacetate-decarboxylating): KS2013_207.
  Acetate => Acetyl-CoA. ATP + Acetate + CoA <=> AMP + Diphosphate + Acetyl-CoA (R00235, EC 6.2.1.1). Catalysed by acetyl-CoA synthetase: KS2013_2059, KS2013_922.
  10-Formyltetrahydrofolate => 5,10-Methenyltetrahydrofolate. 5,10-Methenyltetrahydrofolate + H2O <=> 10-Formyltetrahydrofolate + H+ (R01655, EC 3.5.4.9). Catalysed by methylenetetrahydrofolate dehydrogenase (NADP+) / methenyltetrahydrofolate cyclohydrolase: KS2013_615.
  5,10-Methenyltetrahydrofolate => 5,10-Methylenetetrahydrofolate. 5,10-Methylenetetrahydrofolate + NADP+ <=> 5,10-Methenyltetrahydrofolate + NADPH (R01220, EC 1.5.1.5). Catalysed by methylenetetrahydrofolate dehydrogenase (NADP+) / methenyltetrahydrofolate cyclohydrolase: KS2013_615.
  5,10-Methylenetetrahydrofolate => 5-Methyltetrahydrofolate. 5-Methyltetrahydrofolate + NAD+ <=> 5,10-Methylenetetrahydrofolate + NADH + H+ (R07168, EC 1.5.1.54). Catalysed by methylenetetrahydrofolate reductase (NADH): KS2013_1337.
  Propanoyl-CoA => Propenoyl-CoA. Electron-transferring flavoprotein + Propanoyl-CoA <=> Reduced electron-transferring flavoprotein + Propenoyl-CoA (R04432, EC 1.3.8.1). Catalysed by butyryl-CoA dehydrogenase: KS2013_1293.
  Oxaloacetate => Phosphoenolpyruvate. ATP + Oxaloacetate <=> ADP + Phosphoenolpyruvate + CO2 (R00341, EC 4.1.1.49). Catalysed by phosphoenolpyruvate carboxykinase (ATP): KS2013_1400.
  D-Ribose 5-phosphate <=> 5-Phospho-alpha-D-ribose 1-diphosphate. ATP + D-Ribose 5-phosphate <=> AMP + 5-Phospho-alpha-D-ribose 1-diphosphate (R01049, EC 2.7.6.1). Catalysed by ribose-phosphate pyrophosphokinase: KS2013_1141, KS2013_1816.
  Pyruvate => Acetyl-CoA. Pyruvate + CoA + NAD+ <=> Acetyl-CoA + CO2 + NADH + H+ (R00209, EC 1.2.1.104). Catalysed by pyruvate dehydrogenase E1 component: KS2013_1734; dihydrolipoyl dehydrogenase: KS2013_1732; pyruvate dehydrogenase E2 component (dihydrolipoyllysine-residue acetyltransferase): KS2013_1733.
  Crotonoyl-CoA => Butanoyl-CoA. Butanoyl-CoA + NAD+ <=> Crotonoyl-CoA + NADH + H+ (R01171, EC 1.3.1.44). Catalysed by enoyl-[acyl-carrier protein] reductase / trans-2-enoyl-CoA reductase (NAD+): KS2013_1834.
  Butanoyl-CoA => Crotonoyl-CoA. Butanoyl-CoA + FAD <=> FADH2 + Crotonoyl-CoA (R01175, EC 1.3.8.1). Catalysed by butyryl-CoA dehydrogenase: KS2013_1293.
  2-Oxoglutarate => Succinyl-CoA. 2-Oxoglutarate + CoA + NAD+ <=> Succinyl-CoA + CO2 + NADH + H+ (R08549, EC 1.2.1.105). Catalysed by 2-oxoglutarate dehydrogenase E1 component: KS2013_946; dihydrolipoyl dehydrogenase: KS2013_1732; 2-oxoglutarate dehydrogenase E2 component (dihydrolipoamide succinyltransferase): KS2013_947.
  L-Serine => Ammonia + Pyruvate. L-Serine <=> Pyruvate + Ammonia (R00220, EC 4.3.1.17). Catalysed by L-serine dehydratase: KS2013_859.

[Modules complete in this genome]
  Serine biosynthesis, glycerate-3P => serine (M00020)
  Cysteine biosynthesis, serine => cysteine (M00021)
  Citrate cycle, first carbon oxidation, oxaloacetate => 2-oxoglutarate (M00010)
  Citrate cycle, second carbon oxidation, 2-oxoglutarate => oxaloacetate (M00011)
  Glycolysis, core module involving three-carbon compounds (M00002)
  PRPP biosynthesis, ribose-5P => PRPP (M00005)
  Citrate cycle (TCA cycle, Krebs cycle) (M00009)
  Glycine cleavage system (M00621)
  Pyruvate oxidation, pyruvate => acetyl-CoA (M00307)
  Methylcitrate cycle (M00982)
